Enterococcus faecalis ATCC 29212 (maitevs/proyecto_redes): Cofactor and Prosthetic Group Biosynthesis
Organism: Enterococcus faecalis ATCC 29212
82 reactions and 84 genes.
The model file names no subsystems; reactions are grouped by the subsystem or pathway that their identifiers have in BiGG, VMH, KEGG or MetaCyc, so a group may be only a fragment of its pathway.

reaction | equation | compartment | EC | gene rule | PMID
PYDXK: Pyridoxal Kinase | ATP-energy + Pyridoxal -> ADP + H+ + Pyridoxal 5-phosphate | cytosol | 2.7.1.35 | 1201292.3.523_12.peg or 1201292.3.689_12.peg | -
IPDDI: Isopentenyl-Diphosphate D-Isomerase | Isopentenyl diphosphate <-> Dimethylallyl diphosphate | cytosol | 5.3.3.2 | BQ6123_RS05565 | -
DMATT: Dimethylallyltranstransferase | Dimethylallyl diphosphate + Isopentenyl diphosphate -> Diphosphate + Geranyl diphosphate + H+ | cytosol | 2.5.1.1 | unknown genes and BQ6123_RS05155 | -
GRTT: Geranyltranstransferase | Geranyl diphosphate + Isopentenyl diphosphate -> Farnesyl diphosphate + Diphosphate | cytosol | 2.5.1.10 | unknown genes and BQ6123_RS05155) or BQ6123_RS05155 | -
UDCPDPS: Undecaprenyl diphosphate synthase | Farnesyl diphosphate + 8 Isopentenyl diphosphate -> 8 Diphosphate + Undecaprenyl diphosphate | cytosol | 2.5.1, 2.5.1.31, 2.5.1. | BQ6123_RS09065 | -
CBIAT: Cobinamide adenyltransferase | ATP-energy + Cobinamide + H+ <-> Adenosyl cobinamide + Triphosphate(5-) | cytosol | 2.5.1.17 | - | -
ADOCBIK: Adenosyl cobinamide kinase | Adenosyl cobinamide + ATP-energy -> Adenosyl cobinamide phosphate + ADP + H+ | cytosol | 2.7.1.156 | - | -
ACBIPGT: Adenosyl cobinamide phosphate guanyltransferase | Adenosyl cobinamide phosphate + GTP + H+ -> Adenosine-GDP-cobinamide + Diphosphate | cytosol | 2.7.7.62 | - | -
ADOCBLS: Adenosylcobalamin 5-phosphate synthase | Adenosine-GDP-cobinamide + N1-(alpha-D-ribosyl)-5,6-dimethylbenzimidazole -> Adenosylcobalamin + GMP + H+ | cytosol | 2.7.8.26 | - | -
CHRPL: Chorismate pyruvate lyase | Chorismate -> 4-hydroxybenzoate + Pyruvate | cytosol | 4.1.3.40 | - | -
HBZOPT: Hydroxybenzoate octaprenyltransferase | All-trans-Octaprenyl diphosphate + 4-hydroxybenzoate -> Diphosphate + 3-Octaprenyl-4-hydroxybenzoate + H+ | cytosol | 2.5.1.39 | - | -
OPHBDC: Octaprenyl-hydroxybenzoate decarboxylase | 3-Octaprenyl-4-hydroxybenzoate + H+ -> 2-Octaprenylphenol + CO2 | cytosol | 4.1.1.98 | WP_002355939.1 | -
OPHHX3: 2-Octaprenylphenol hydroxylase (anaerobic) | 2-Octaprenylphenol + 2 ATP-energy + 3 H2O + NAD+ -> 2-Octaprenyl-6-hydroxyphenol + 2 ADP + 3 H+ + NADH + 2 phosphate | cytosol | - | - | -
OHPHM: 2-octaprenyl-6-hydroxyphenol methylase | 2-Octaprenyl-6-hydroxyphenol + S-Adenosyl-L-methionine -> 2-Octaprenyl-6-methoxyphenol + S-Adenosyl-L-homocysteine + H+ | cytosol | 2.1.1.222 | - | -
OMPHHX3: 2-octaprenyl-6-methoxyphenol hydroxylase (anaerobic) | 2-Octaprenyl-6-methoxyphenol + 2 ATP-energy + 3 H2O + NAD+ -> 2-Octaprenyl-6-methoxy-1,4-benzoquinol + 2 ADP + 3 H+ + NADH + 2 phosphate | cytosol | - | - | -
OMBZLM: 2-Octaprenyl-6-methoxy-benzoquinol methylase | 2-Octaprenyl-6-methoxy-1,4-benzoquinol + S-Adenosyl-L-methionine -> 2-Octaprenyl-3-methyl-6-methoxy- 1,4-benzoquinol + S-Adenosyl-L-homocysteine + H+ | cytosol | 2.1.1.201 | - | -
OMMBLHX3: 2-Octaprenyl-3-methyl-6-methoxy-1,4-benzoquinol hydroxylase (anaerobic) | 2-Octaprenyl-3-methyl-6-methoxy- 1,4-benzoquinol + 2 ATP-energy + 3 H2O + NAD+ -> 2-Octaprenyl-3-methyl-5-hydroxy-6-methoxy-1,4-benzoquinol + 2 ADP + 3 H+ + NADH + 2 phosphate | cytosol | - | - | -
DMQMT: 3-Dimethylubiquinonol 3-methyltransferase | 2-Octaprenyl-3-methyl-5-hydroxy-6-methoxy-1,4-benzoquinol + S-Adenosyl-L-methionine -> S-Adenosyl-L-homocysteine + H+ + Ubiquinol-8 | cytosol | 2.1.1.64 | - | -
NNDMBRT: Nicotinate-nucleotide dimethylbenzimidazole phosphoribosyltransferase | 5,6-Dimethylbenzimidazole + Nicotinate-D-ribonucleotide -> N1-(5-Phospho-alpha-D-ribosyl)-5,6-dimethylbenzimidazole + H+ + Nicotinate | cytosol | 2.4.2.21 | - | -
RZ5PP: Alpha-ribazole 5-phosphate phosphatase | N1-(5-Phospho-alpha-D-ribosyl)-5,6-dimethylbenzimidazole + H2O -> phosphate + N1-(alpha-D-ribosyl)-5,6-dimethylbenzimidazole | cytosol | 3.1.3.73 | - | -
MOHMT: 3-methyl-2-oxobutanoate hydroxymethyltransferase | 3-methyl-2-oxobutanoate + H2O + 5,10-Methylenetetrahydrofolate -> 2-Dehydropantoate + 5,6,7,8-Tetrahydrofolate | cytosol | 2.1.2.11 | 1201292.3.1004.peg | -
DPR: 2-dehydropantoate 2-reductase | 2-Dehydropantoate + H+ + NADPH -> NADP+ + (R)-Pantoate | cytosol | 1.1.1.169 | 1201292.3.1287.peg or 1201292.3.187.peg or 1201292.3.2892.peg or 1201292.3.2893.peg or 1201292.3.3121.peg or 1201292.3.3122.peg | -
PANTS: Pantothenate synthase | Beta-alanine + ATP-energy + (R)-Pantoate -> AMP + H+ + (R)-Pantothenate + Diphosphate | cytosol | 6.3.2.1 | 1201292.3.1005.peg | -
PNTK: Pantothenate Kinase | ATP-energy + (R)-Pantothenate -> D-4-Phosphopantothenate + ADP + H+ | cytosol | 2.7.1.33 | 1201292.3.2363_7.peg | -
DHFR: Dihydrofolate Reductase | 7,8-Dihydrofolate + H+ + NADPH <-> NADP+ + 5,6,7,8-Tetrahydrofolate | cytosol | 1.5.1.3 | 1201292.3.3277_12.peg or 1201292.3.329_12.peg | -
4HTHRS: 4-Hydroxy-L-threonine synthase | H2O + O-Phospho-4-hydroxy-L-threonine -> 4-Hydroxy-L-threonine + phosphate | cytosol | 4.2.3, 4.2.3.1 | WP_002368976.1 or BQ6123_RS09430 | -
ACPS1: Acyl-carrier protein synthase | Apoprotein [Acyl Carrier Protein] + CoA -> Acyl carrier protein + H+ + Adenosine 3,5-bismonophosphate(4-) | cytosol | 2.7.8.7 | BQ6123_RS05815 or (BQ6123_RS04925 or WP_010775684.1) | -
ADCS: 4-amino-4-deoxychorismate synthase | Chorismate + L-glutamine -> 4-amino-4-deoxychorismate + L-glutamate | cytosol | 2.6.1.85 | - | -
ADCL: 4-aminobenzoate synthase | 4-amino-4-deoxychorismate -> 4-Aminobenzoate + H+ + Pyruvate | cytosol | 4.1.3.38 | WP_002375722.1 | -
GLUCYS: Gamma-Glutamylcysteine Synthetase | ATP-energy + L-cysteine + L-glutamate -> ADP + Gamma-L-glutamyl-L-cysteine + H+ + phosphate | cytosol | 6.3.2.2 | BQ6123_RS11975 | -
GTHS: Glutathione Synthetase | ATP-energy + Glycine + Gamma-L-glutamyl-L-cysteine -> ADP + phosphate + Reduced glutathione | cytosol | 6.3.2.3 | BQ6123_RS11975 | -
DHFS: Dihydrofolate synthase | ATP-energy + Dihydropteroate + L-glutamate -> ADP + 7,8-Dihydrofolate + H+ + phosphate | cytosol | 6.3.2.12, 6.3.2.17 | 1201292.3.2424_11_19.peg | -
GLUTRS: Glutamyl-tRNA synthetase | ATP-energy + L-glutamate + TRNA (Glu) -> AMP + L-Glutamyl-tRNA(Glu) + Diphosphate | cytosol | 6.1.1, 6.1.1.17, 6.1.1.24 | BQ6123_RS11045 | -
GLUTRR: Glutamyl-tRNA reductase | L-Glutamyl-tRNA(Glu) + H+ + NADPH -> L-Glutamate 1-semialdehyde + NADP+ + TRNA (Glu) | cytosol | 1.2.1.70 | - | -
G1SAT: Glutamate-1-semialdehyde aminotransferase | L-Glutamate 1-semialdehyde <-> 5-Amino-4-oxopentanoate | cytosol | 5.4.3.8 | - | -
PPBNGS: Porphobilinogen Synthase | 2 5-Amino-4-oxopentanoate -> H+ + 2 H2O + Porphobilinogen | cytosol | 4.2.1.24 | - | -
HMBS: Hydroxymethylbilane Synthase | H2O + 4 Porphobilinogen -> Hydroxymethylbilane + 4 Ammonium | cytosol | 2.5.1.61, 4.3.1.8 | - | -
UPP3S: Uroporphyrinogen-Iii Synthase | Hydroxymethylbilane -> H2O + Uroporphyrinogen III | cytosol | 4.2.1.75 | - | -
UPP3MT: Uroporphyrinogen methyltransferase | 2 S-Adenosyl-L-methionine + Uroporphyrinogen III -> 2 H+ + 2 S-Adenosyl-L-homocysteine + Dihydrosirohydrochlorin | cytosol | 2.1.1.107 | - | -
SHCHD2: Sirohydrochlorin dehydrogenase (NAD) | Dihydrosirohydrochlorin + NAD+ -> H+ + NADH + Sirohydrochlorin | cytosol | 1.3.1.76 | - | -
SHCHF: Sirohydrochlorin ferrochelatase | Fe2+ + Sirohydrochlorin -> 2 H+ + Siroheme | cytosol | 4.99.1.4 | - | -
UPPDC1: Uroporphyrinogen Decarboxylase (Uroporphyrinogen Iii) | 4 H+ + Uroporphyrinogen III -> 4 CO2 + Coproporphyrinogen III | cytosol | 4.1.1.37 | - | -
CPPPGO2: Oxygen Independent coproporphyrinogen-III oxidase | 2 S-Adenosyl-L-methionine + Coproporphyrinogen III -> 2 CO2 + 2 5-Deoxyadenosine + 2 L-methionine + Protoporphyrinogen IX | cytosol | 1.3.98.3, 1.3.99.22 | - | -
5DOAN: 5-deoxyadenosine nuclosidase | 5-Deoxyadenosine + H2O -> 5-deoxyribose + Adenine | cytosol | - | - | -
PPPGO3: Protoporphyrinogen oxidase (anaerobic) | 3 Fumarate + Protoporphyrinogen IX -> Protoporphyrin + 3 Succinate | cytosol | 1.3.3.4 | - | -
CPPPGO: Coproporphyrinogen Oxidase (O2 Required) | Coproporphyrinogen III + 2 H+ + O2 -> 2 CO2 + 2 H2O + Protoporphyrinogen IX | cytosol | 1.3.3.3 | BQ6123_RS01280 | -
ASP1DC: Aspartate 1-Decarboxylase | L-aspartate + H+ -> Beta-alanine + CO2 | cytosol | 4.1.1.11, 4.1.1.15 | 1201292.3.1006.peg | -
DPCOAK: Dephospho Coenzyme A Kinase | ATP-energy + Dephospho-CoA -> ADP + CoA + H+ | cytosol | 2.7.1.24 | 1201292.3.1212_12.peg | -
E4PD: Erythrose 4-phosphate dehydrogenase | D-Erythrose 4-phosphate + H2O + NAD+ <-> 4-Phospho-D-erythronate + 2 H+ + NADH | cytosol | 1.2.1.72 | 1201292.3.515.peg or 1201292.3.516.peg | -
PERD: Erythronate 4-phosphate (4per) dehydrogenase | 4-Phospho-D-erythronate + NAD+ <-> H+ + NADH + 2-Oxo-3-hydroxy-4-phosphobutanoate | cytosol | 1.1.1.290 | 1201292.3.1120_4.peg or 1201292.3.1121_4.peg or 1201292.3.2563_4.peg or 1201292.3.2564_4.peg | -
GTPCI: GTP Cyclohydrolase I | GTP + H2O -> 7,8-dihydroneopterin 3-triphosphate(4-) + Formate + H+ | cytosol | 3.5.4.16 | 1201292.3.1020_1.peg | -
GTPDPK: GTP diphosphokinase | ATP-energy + GTP -> AMP + Guanosine 3-diphosphate 5-triphosphate + H+ | cytosol | 2.7.6.5 | BQ6123_RS04055 or (WP_002381475.1 or WP_002357079.1 or BQ6123_RS08380) | -
HETZK: Hydroxyethylthiazole kinase | 4-Methyl-5-(2-hydroxyethyl)-thiazole + ATP-energy -> 4-Methyl-5-(2-phosphoethyl)-thiazole + ADP + H+ | cytosol | 2.7.1.50 | BQ6123_RS07860 or WP_002397896.1 | -
TMPPP: Thiamine-phosphate diphosphorylase | 2-Methyl-4-amino-5-hydroxymethylpyrimidine diphosphate + 4-Methyl-5-(2-phosphoethyl)-thiazole + H+ -> Diphosphate + Thiamin monophosphate | cytosol | 2.5.1.3 | BQ6123_RS07865 | -
TMPK: Thiamine-phosphate kinase | ATP-energy + Thiamin monophosphate -> ADP + Thiamine diphosphate | cytosol | 2.7.4.16 | BQ6123_RS05560 or WP_002355777.1 | -
HMPK1: Hydroxymethylpyrimidine kinase (ATP) | 4-Amino-5-hydroxymethyl-2-methylpyrimidine + ATP-energy -> 4-Amino-2-methyl-5-phosphomethylpyrimidine + ADP + H+ | cytosol | 2.7.1.49 | BQ6123_RS07870 | -
PMPK: Phosphomethylpyrimidine kinase | 4-Amino-2-methyl-5-phosphomethylpyrimidine + ATP-energy -> 2-Methyl-4-amino-5-hydroxymethylpyrimidine diphosphate + ADP | cytosol | 2.7.4.7 | 1201292.3.1603_18.peg | -
MEPCT: 2-C-methyl-D-erythritol 4-phosphate cytidylyltransferase | 2-C-methyl-D-erythritol 4-phosphate + CTP + H+ -> 4-(cytidine 5-diphospho)-2-C-methyl-D-erythritol + Diphosphate | cytosol | 2.7.7.60 | BQ6123_RS04750 or WP_002378508.1 | -
CDPMEK: 4-(cytidine 5-diphospho)-2-C-methyl-D-erythritol kinase | 4-(cytidine 5-diphospho)-2-C-methyl-D-erythritol + ATP-energy -> 2-phospho-4-(cytidine 5-diphospho)-2-C-methyl-D-erythritol + ADP + H+ | cytosol | 2.7.1.148 | BQ6123_RS11000 | -
MECDPS: 2-C-methyl-D-erythritol 2,4-cyclodiphosphate synthase | 2-phospho-4-(cytidine 5-diphospho)-2-C-methyl-D-erythritol -> 2-C-methyl-D-erythritol 2,4-cyclodiphosphate + CMP | cytosol | 4.6.1.12 | WP_002356052.1 or BQ6123_RS11050 | -
NADK: NAD Kinase | ATP-energy + NAD+ -> ADP + H+ + NADP+ | cytosol | 2.7.1.23 | BQ6123_RS08385 | -
NADS1: NAD synthase (nh3) | ATP-energy + Deamino-NAD+ + Ammonium -> AMP + H+ + NAD+ + Diphosphate | cytosol | 6.3.1.5, 6.3.5.1 | 1201292.3.3384.peg or 1201292.3.3385.peg | -
PPCDC: Phosphopantothenoylcysteine Decarboxylase | N-((R)-4-Phosphopantothenoyl)-L-cysteine + H+ -> CO2 + Pantetheine 4-phosphate | cytosol | 4.1.1.36 | 1201292.3.3423.peg | -
RBFK: Riboflavin Kinase | ATP-energy + Riboflavin -> ADP + FMN + H+ | cytosol | 2.7.1.26 | 1201292.3.602_17_19.peg | -
FMNAT: FMN Adenylyltransferase | ATP-energy + FMN -> Diphosphate + FAD | cytosol | 2.7.7.2 | 1201292.3.602_17_19.peg | -
THZPSN: Thiazole phosphate synthesis | ATP-energy + L-cysteine + 1-deoxy-D-xylulose 5-phosphate + L-tyrosine -> 4-Hydroxy-benzyl alcohol + 4-Methyl-5-(2-phosphoethyl)-thiazole + L-alanine + AMP + CO2 + H2O + Diphosphate | cytosol | - | unknown gene and (BQ6123_RS08875 or WP_002372178.1 or WP_010776030.1 or BQ6123_RS04550 or WP_002360007.1 or WP_002356959.1) and unknown genes | -
PMDPHT: Pyrimidine phosphatase | 5-Amino-6-(5-phosphoribitylamino)uracil + H2O -> 4-(1-D-ribitylamino)-5-aminouracil + phosphate | cytosol | 3.1.3.-, 3.1.3.104 | 1201292.3.254.peg | -
ICHORS: Isochorismate synthase | Chorismate <-> Isochorismate | cytosol | 5.4.4.2 | 1201292.3.2934.peg or 1201292.3.3163.peg | -
ICHORT: Isochorismatase | H2O + Isochorismate -> 2,3-Dihydro-2,3-dihydroxybenzoate + Pyruvate | cytosol | 3.3.2.1 | WP_002389413.1 | -
NNAM: Nicotinamidase | H2O + Nicotinamide -> Nicotinate + Ammonium | cytosol | 3.5.1.19 | BQ6123_RS13360 | -
PYDAMK: Pyridoxamine Kinase | ATP-energy + Pyridoxamine -> ADP + H+ + Pyridoxamine 5-phosphate | cytosol | 2.7.1.35 | WP_010709745.1 or BQ6123_RS09435 | -
PYDXNK: Pyridoxine Kinase | ATP-energy + Pyridoxine -> ADP + H+ + Pyridoxine 5-phosphate | cytosol | 2.7.1.35 | WP_010709745.1 or BQ6123_RS09435 | -
SHCHCS3: 2-succinyl-6-hydroxy-2,4-cyclohexadiene-1-carboxylate synthase | 2-Succinyl-5-enolpyruvyl-6-hydroxy-3-cyclohexene-1-carboxylate -> 2-Succinyl-6-hydroxy-2,4-cyclohexadiene-1-carboxylate + Pyruvate | cytosol | 4.2.99.20 | 1201292.3.2932.peg or 1201292.3.3161.peg | -
SUCBZS: O-succinylbenzoate-CoA synthase | 2-Succinyl-6-hydroxy-2,4-cyclohexadiene-1-carboxylate -> H2O + O-Succinylbenzoate | cytosol | 4.2.1.113 | 1201292.3.2931.peg or 1201292.3.3160.peg | -
SUCBZL: O-succinylbenzoate-CoA ligase | ATP-energy + CoA + O-Succinylbenzoate -> AMP + Diphosphate + O-Succinylbenzoyl-CoA | cytosol | 6.2.1.26 | 1201292.3.2935.peg or 1201292.3.3164.peg | -
NPHS: Naphthoate synthase | O-Succinylbenzoyl-CoA -> CoA + 1,4-Dihydroxy-2-naphthoate | cytosol | 4.1.3.36 | 1201292.3.2936.peg or 1201292.3.3165.peg | -
DHNAOT4: 1,4-dihydroxy-2-naphthoate octaprenyltransferase | All-trans-Octaprenyl diphosphate + 1,4-Dihydroxy-2-naphthoate -> CO2 + Diphosphate + 2-Demethylmenaquinol 8 | cytosol | 2.5.1.74 | WP_002360016.1 | -
AMMQLT8: S-adenosylmethione:2-demthylmenaquinole methyltransferase (menaquinone 8) | 2-Demethylmenaquinol 8 + S-Adenosyl-L-methionine -> S-Adenosyl-L-homocysteine + H+ + Menaquinol 8 | cytosol | 2.1.1.163 | - | -
DHNAOT: 1,4-dihydroxy-2-naphthoate octaprenyltransferase | 1,4-Dihydroxy-2-naphthoate + All-trans-Octaprenyl diphosphate -> 2-Demethylmenaquinone 8 + CO2 + H+ + Diphosphate | cytosol | - | 1201292.3.1029.peg or 1201292.3.2720.peg | -
NMNAT: Nicotinamide-nucleotide adenylyltransferase | ATP-energy + H+ + NMN -> NAD+ + Diphosphate | cytosol | 2.7.7.1, 2.7.7.18 | BQ6123_RS13475 | -
FLVRx: Flavin reductase (NAD) | H+ + NADH + Riboflavin -> NAD+ + Reduced riboflavin | cytosol | 1.5.1.36, 1.5.1.41 | BQ6123_RS05170 | -
TMK: Thiamine kinase | ATP-energy + Thiamin -> ADP + H+ + Thiamin monophosphate | cytosol | 2.7.1.89 | WP_010823830.1 | -